32021.6 (emmamglass/PATHGENN): Nicotinate and nicotinamide metabolism
Organism: Campylobacter jejuni subsp. doylei
11 reactions and 11 genes.
The model file names no subsystems; reactions are grouped by the subsystem or pathway that their identifiers have in BiGG, VMH, KEGG or MetaCyc, so a group may be only a fragment of its pathway.
Identifiers like saga:M5M_19155 are KEGG genes, often of other species, which seem to stand in for this genome's matching genes.

- Glycerone-phosphate + Iminoaspartate => Quinolinate + 2 H2O + Phosphate + H+ in the cytosol. Quinolinate Synthase (EC 2.5.1.72), encoded by saga:M5M_19155.
- Nicotinamide ribonucleotide + ATP <=> NAD + PPi in the cytosol. Atp:Nicotinamide-Nucleotide Adenylyltransferase, Nucleus (EC 2.7.7.1, 2.7.7.18), encoded by ccv:CCV52592_1250 or cjm:CJM1_1361.
- H2O + Nicotinamide ribonucleotide <=> NH3 + Nicotinate ribonucleotide in the cytosol. Nicotinamide-D-ribonucleotide amidohydrolase (EC 3.5.1.42), encoded by cjd:JJD26997_0661.
- Nicotinate ribonucleotide + PPi <=> PRPP + Niacin in the cytosol. Nicotinate Phosphoribosyltransferase (EC 2.4.2.11), encoded by aaxa:NCTC10138_01451 or cjd:JJD26997_0227.
- Nicotinamide + H2O <=> NH3 + Niacin in the cytosol. Nicotinamidase (EC 3.5.1.19, 3.5.1.4), encoded by cpel:CPEL_0209.
- ATP + Nicotinate ribonucleotide => PPi + Deamido-NAD in the cytosol. Atp:Nicotinamide-Nucleotide Adenylyltransferase, Nucleus (EC 2.7.7.1, 2.7.7.18), encoded by ccv:CCV52592_1250 or cjm:CJM1_1361.
- Deamido-NAD + ATP + NH3 => NAD + PPi + AMP + 2 H+ in the cytosol. Nad(+) Synthetase (EC 6.3.1.5, 6.3.5.1), encoded by cjd:JJD26997_1200.
- H2O + Nicotinate ribonucleotide => Nicotinate D-ribonucleoside + Phosphate in the cytosol. Nicotinate D-ribonucleotide phosphohydrolase (EC 3.1.3.5), encoded by tnr:Thena_1171 or cjd:JJD26997_1670.
- H2O + Nicotinamide ribonucleotide <=> N-Ribosylnicotinamide + Phosphate in the cytosol. Nicotinamide ribonucleotide phosphohydrolase (EC 3.1.3.5), encoded by tnr:Thena_1171 or cjd:JJD26997_1670.
- ATP + NAD <=> NADP + ADP + H+ in the cytosol. Rxnbwi-19.X (EC 2.7.1.23), encoded by cjd:JJD26997_1358.
- H2O + Nicotinamide ribonucleotide <=> H+ + Nicotinamide + alpha-D-Ribose 5-phosphate in the cytosol. Nicotinamide D-Ribonucleotide Phosphoribohydrolase (EC 3.2.2.14), no gene assigned.

Genes: aaxa:NCTC10138_01451, cjd:JJD26997_0227, cjd:JJD26997_1200, saga:M5M_19155, ccv:CCV52592_1250, cjm:CJM1_1361, cpel:CPEL_0209, cjd:JJD26997_0661, tnr:Thena_1171, cjd:JJD26997_1670, cjd:JJD26997_1358